One subsystem of 4359 (SBRG/Pseudomonas_putida_GEMs), a genome-scale metabolic model of an organism or community that the file does not name: 4 reactions and 6 genes.
The model file names no subsystems; reactions are grouped by the subsystem or pathway that their identifiers have in BiGG, VMH, KEGG or MetaCyc, so a group may be only a fragment of its pathway.

reaction | equation | compartment | EC | gene rule | PMID
Aminoacetaldehyde CO2 ligase spontaneous reaction | 2-Aminomalonate semialdehyde + H+ -> Aminoacetaldehyde + CO2 | cytosol | - | PP_s0001 | -
2 Oxobutanoate dehydrogenase cytosolic | 2-Oxobutanoate + Coenzyme A + Nicotinamide adenine dinucleotide -> CO2 + Nicotinamide adenine dinucleotide - reduced + Propanoyl-CoA | cytosol | 1.2.7.2 | - | -
Glycine dehydrogenase (decarboxylating) | Glycine + Lipoylprotein S2X -> S Aminomethyldihydrolipoylprotein + CO2 | mitochondrion | 1.4.4.2 | 12633_02227 or 12633_05317 | -
L-serine ammonia-lyase | L-Serine -> H+ + Ammonia + Pyruvate | cytosol | 4.3.1.15, 4.3.1.17, 4.3.1.19 | 12633_01015 or 12633_02838 or 12633_00327 | -

Genes: PP_s0001, 12633_02227, 12633_05317, 12633_01015, 12633_02838, 12633_00327

Subsystem: Glycine, serine and threonine metabolism